One subsystem of Path2Models BMID000000141955, a genome-scale metabolic model of Helicobacter hepaticus (strain ATCC 51449 / 3B1): 1 reaction.
The model assigns no subsystems; reactions are grouped by the KEGG pathway of their KEGG reaction, so a group may be only a fragment of its pathway. Arrows are two-way because the pipeline did not curate directions.

1. Glycocholate amidohydrolase, EC 3.5.1.24
   glycocholate + H2O <=> glycine + cholate  (intracellular)

Subsystem: Primary bile acid biosynthesis